Cardiolipin Biosynthesis CL(a-13:0/i-19:0/i-13:0/18:2(9Z,11Z))[rac] (SMP0523989)

Organism: Mus musculus
Category: Metabolite Pathway / Metabolic

Description:
Cardiolipin (CL) is an important component of the inner mitochondrial membrane where it constitutes about 20% of the total lipid composition. It is essential for the optimal function of numerous enzymes that are involved in mitochondrial energy metabolism (Wikipedia). Cardiolipin biosynthesis occurs mainly in the mitochondria, but there also exists an alternative synthesis route for CDP-diacylglycerol that takes place in the endoplasmic reticulum. This second route may supplement this pathway. All membrane-localized enzymes are coloured dark green in the image. First, dihydroxyacetone phosphate (or glycerone phosphate) from glycolysis is used by the cytosolic enzyme glycerol-3-phosphate dehydrogenase [NAD(+)] to synthesize sn-glycerol 3-phosphate. Second, the mitochondrial outer membrane enzyme glycerol-3-phosphate acyltransferase esterifies an acyl-group to the sn-1 position of sn-glycerol 3-phosphate to form 1-acyl-sn-glycerol 3-phosphate (lysophosphatidic acid or LPA). Third, the enzyme 1-acyl-sn-glycerol-3-phosphate acyltransferase converts LPA into phosphatidic acid (PA or 1,2-diacyl-sn-glycerol 3-phosphate) by esterifying an acyl-group to the sn-2 position of the glycerol backbone. PA is then transferred to the inner mitochondrial membrane to continue cardiolipin synthesis. Fourth, magnesium-dependent phosphatidate cytidylyltransferase catalyzes the conversion of PA into CDP-diacylglycerol. Fifth, CDP-diacylglycerol--glycerol-3-phosphate 3-phosphatidyltransferase synthesizes phosphatidylglycerophosphate (PGP). Sixth, phosphatidylglycerophosphatase and protein-tyrosine phosphatase dephosphorylates PGP to form phosphatidylglycerol (PG). Last, cardiolipin synthase catalyzes the synthesis of cardiolipin by transferring a phosphatidyl group from a second CDP-diacylglycerol to PG. It requires a divalent metal cation cofactor.

Reactions among these elements:
1. Dihydroxyacetone phosphate + NADH => Glycerol 3-phosphate + NAD; catalyst: Glycerol-3-phosphate dehydrogenase [NAD(+)], cytoplasmic (Gpd1)
2. Anteisotridecanoyl-CoA + Glycerol 3-phosphate => Coenzyme A + LysoPA(a-13:0/0:0); catalyst: Glycerol-3-phosphate acyltransferase
3. LysoPA(a-13:0/0:0) + Isononadecanoyl-CoA => PA(a-13:0/i-19:0) + Coenzyme A; catalyst: 1-Acyl-sn-glycerol-3-phosphate acyltransferase epsilon
4. Cytidine triphosphate + PA(a-13:0/i-19:0) => Pyrophosphate + CDP-DG(a-13:0/i-19:0); catalyst: Phosphatidate cytidylyltransferase 2
5. CDP-DG(a-13:0/i-19:0) + Glycerol 3-phosphate => PGP(a-13:0/i-19:0) + Cytidine monophosphate; catalyst: CDP-diacylglycerol--glycerol-3-phosphate 3-phosphatidyltransferase, mitochondrial

Proteins:
Glycerol-3-phosphate dehydrogenase [NAD(+)], cytoplasmic (Gpd1, P13707); Glycerol-3-phosphate dehydrogenase [NAD(+)], cytoplasmic (Gpd1, Q5DTS5); 1-Acyl-sn-glycerol-3-phosphate acyltransferase epsilon (Agpat5, Q9D1E8); 1-acyl-sn-glycerol-3-phosphate acyltransferase epsilon (Agpat5, Q8CGN6); Phosphatidate cytidylyltransferase 2 (Cds2, Q99L43); Phosphatidate cytidylyltransferase 2 (Cds2, Q6NSU1); CDP-diacylglycerol--glycerol-3-phosphate 3-phosphatidyltransferase, mitochondrial (Pgs1, Q8BHF7); CDP-diacylglycerol--glycerol-3-phosphate 3-phosphatidyltransferase, mitochondrial (Pgs1, Q8R4R7); Phosphatidylglycerophosphatase and protein-tyrosine phosphatase 1 (Ptpmt1, Q66GT5); Phosphatidylglycerophosphatase and protein-tyrosine phosphatase 1 (Ptpmt1, Q9D622); Glycerol-3-phosphate acyltransferase; Cardiolipin synthase

Genes in the diagram:
Gpam, Crls1

Metabolites:
Anteisotridecanoyl-CoA; CDP-DG(a-13:0/i-19:0); CDP-DG(i-13:0/18:2(9Z,11Z)); Coenzyme A; Cytidine monophosphate; Cytidine triphosphate; Dihydroxyacetone phosphate; Glycerol 3-phosphate; Hydrogen Ion; Isononadecanoyl-CoA; LysoPA(a-13:0/0:0); NAD; NADH; PA(a-13:0/i-19:0); PG(16:0/16:0); PGP(a-13:0/i-19:0); Phosphate; Pyrophosphate; Water

References:
PMID 3027100, PMID 3755721, PMID 3015943, PMID 1721057, PMID 16682971, PMID 16141072